One subsystem of GCA_001077535.2 (dienerlab/2026_strain_course), a genome-scale metabolic model of an organism or community that the file does not name: 3 reactions.

1. ATP:D-fructose 6-phosphotransferase, EC 2.7.1.1, 2.7.1.2
   ATP + D-Fructose → H+ + ADP + D-fructose-6-phosphate  (cytosol)

2. ATP:D-fructose 6-phosphotransferase, EC 2.7.1.1, 2.7.1.2
   ATP + D-Fructose → H+ + ADP + 6-O-phosphonato-beta-D-fructofuranose  (cytosol)

3. ATP:D-fructose 6-phosphotransferase, EC 2.7.1.1, 2.7.1.2
   ATP + FRUCTOSE → H+ + ADP + 6-O-phosphonato-beta-D-fructofuranose  (cytosol)

Subsystem: sucrose degradation VII (sucrose 3-dehydrogenase)